One subsystem of Synechocystis sp. PCC 6803 (krotlkpt/syn6803), a genome-scale metabolic model of Synechocystis sp. PCC 6803: 6 reactions and 13 genes.
The model file names no subsystems; reactions are grouped by the subsystem or pathway that their identifiers have in BiGG, VMH, KEGG or MetaCyc, so a group may be only a fragment of its pathway.

reaction | equation | compartment | EC | gene rule | PMID
Thioredoxin reductase (NADPH) | Thioredoxin disulfide + NADPH + H+ => Thioredoxin + NADP+ | cytosol | 1.8.1.9 | slr0600 | -
Polyphosphate kinase | Diphosphate + ATP <=> ADP + Triphosphate | cytosol | 2.7.4.1 | sll0290 | -
Polyphosphate kinase | Orthophosphate + ATP <=> ADP + Diphosphate | cytosol | 2.7.4.1 | sll0290 | -
NAD transhydrogenase | NADPH + NAD+ <=> NADP+ + NADH | cytosol | 1.6.1.2 | slr1239 and slr1434 | -
ATP synthetase(u) | 14 H+ [thylakoid] + 3 ADP [cytosol] + 3 Orthophosphate [cytosol] => 3 ATP [cytosol] + 3 H2O [cytosol] + 11 H+ [cytosol] | several | 3.6.3.14 | sll1327 and sll1323 and sll1322 and ssl2615 and sll1324 and sll1325 and sll1326 and slr1329 and slr1330 | -
ATP synthase (four protons for one ATP) (periplasm) | 14 H+ [periplasm] + 3 ADP [cytosol] + 3 Orthophosphate [cytosol] => 3 ATP [cytosol] + 3 H2O [cytosol] + 11 H+ [cytosol] | several | 3.6.3.14 | sll1327 and sll1323 and sll1322 and ssl2615 and sll1324 and sll1325 and sll1326 and slr1329 and slr1330 | -

Genes: slr0600, sll0290, slr1239, slr1434, sll1327, sll1323, sll1322, ssl2615, sll1324, sll1325, sll1326, slr1329, slr1330

Subsystem: Oxidative Phosphorylation